GCF_000203855.3_ASM20385v3_genomic (zimmmermann-kogadeeva-group/GEMsembler): glucosinolate biosynthesis from homomethionine
Organism: an organism or community that the file does not name
7 reactions and 6 genes.

1. L-Cysteine hydrogen-sulfide-lyase (deaminating; pyruvate-forming) (rxn00566_c0), EC 4.4.1.13, 4.4.1.6, 4.4.1.8
   H2O + L-Cysteine → H+ + Pyruvate + NH3 + H2S  (cytosol)
   Genes: NC_004567.2_2447053_2445860 or NC_004567.2_3133074_3131914 or NC_004567.2_230756_229623 or NC_004567.2_2568684_2567560 or NC_004567.2_2346458_2345367 or NC_004567.2_2264337_2263063

2. L-Cystine L-Cysteine-lyase (deaminating) (rxn01735_c0), EC 4.4.1.13, 4.4.1.6, 4.4.1.8
   H2O + L-Cystine ⇌ Pyruvate + NH3 + Thiocysteine  (cytosol)
   Genes: NC_004567.2_2447053_2445860 or NC_004567.2_3133074_3131914 or NC_004567.2_230756_229623 or NC_004567.2_2568684_2567560 or NC_004567.2_2346458_2345367 or NC_004567.2_2264337_2263063

3. Cystathionine L-homocysteine-lyase (deaminating) (rxn00950_c0), EC 4.4.1.13, 4.4.1.6, 4.4.1.8
   H2O + Cystathionine → Pyruvate + NH3 + Homocysteine  (cytosol)
   Genes: NC_004567.2_2447053_2445860 or NC_004567.2_3133074_3131914 or NC_004567.2_230756_229623 or NC_004567.2_2568684_2567560 or NC_004567.2_2346458_2345367 or NC_004567.2_2264337_2263063

4. Selenocystathionine L-homocysteine-lyase (deaminating) (rxn03379_c0), EC 4.4.1.13, 4.4.1.6, 4.4.1.8
   H2O + Selenocystathionine → Pyruvate + NH3 + Selenohomocysteine  (cytosol)
   Genes: NC_004567.2_2447053_2445860 or NC_004567.2_3133074_3131914 or NC_004567.2_230756_229623 or NC_004567.2_2568684_2567560 or NC_004567.2_2346458_2345367 or NC_004567.2_2264337_2263063

5. S-Alkyl-L-cysteine alkylthiol-lyase (deaminating) (rxn06282_c0), EC 4.4.1.13, 4.4.1.6, 4.4.1.8
   H2O + H+ + S-Alkyl-L-cysteine → Pyruvate + NH3 + Alkyl thiol  (cytosol)
   Genes: NC_004567.2_2447053_2445860 or NC_004567.2_3133074_3131914 or NC_004567.2_230756_229623 or NC_004567.2_2568684_2567560 or NC_004567.2_2346458_2345367 or NC_004567.2_2264337_2263063

6. RS-CH2-CH(NH3+)COO- thiol-lyase (deaminating) (rxn06404_c0), EC 4.4.1.13, 4.4.1.6, 4.4.1.8
   H2O + H+ + S-Aryl-L-cysteine → Pyruvate + NH3 + RSH  (cytosol)
   Genes: NC_004567.2_2447053_2445860 or NC_004567.2_3133074_3131914 or NC_004567.2_230756_229623 or NC_004567.2_2568684_2567560 or NC_004567.2_2346458_2345367 or NC_004567.2_2264337_2263063

7. L-cystathionine L-homocysteine-lyase (deaminating; pyruvate-forming) (rxn15166_c0), EC 4.4.1.13, 4.4.1.6, 4.4.1.8
   H2O + (2R)-2-azaniumyl-4-{[(2R)-2-azaniumyl-2-carboxylatoethyl]sulfanyl}butanoate → Pyruvate + NH3 + Homocysteine  (cytosol)
   Genes: NC_004567.2_2447053_2445860 or NC_004567.2_3133074_3131914 or NC_004567.2_230756_229623 or NC_004567.2_2568684_2567560 or NC_004567.2_2346458_2345367 or NC_004567.2_2264337_2263063